Fatty acid synthesis in Enterococcus faecalis B594
Subsystem of AGORA2 Enterococcus faecalis B594, a genome-scale metabolic model of Enterococcus faecalis B594, version 2.01. It holds 109 reactions and 6 genes.

1. 2-methylpropionyl-ACPmalonyl-[acyl-carrier-protein] C-acyltransferase (decarboxylating) (3OAS2M3), EC 2.3.1.41
   2-methylpropionyl-ACP,isobutyryl-ACP + H+ + Malonyl-[acyl-carrier protein] -> 4-methyl-3-oxo-pentanoyl-ACP + acyl carrier protein + CO2  (cytosol)
   Genes: SAW_RS17445 and (SAW_RS05320 or SAW_RS17420)

2. 4-methyl-3-oxo-pentanoyl-ACPNADP+ oxidoreductase (3OAR4M5), EC 1.1.1.100
   4-methyl-3-oxo-pentanoyl-ACP + H+ + NADPH <-> 4-methyl-3-hydroxy-pentanoyl-ACP + NADP+  (cytosol)
   Genes: SAW_RS17425

3. 3-methylbutanoyl-ACPmalonyl-[acyl-carrier-protein] C-acyltransferase (decarboxylating) (3OAS3M4), EC 2.3.1.41
   3-methylbutanoyl-ACP,isovaleryl-ACP + H+ + Malonyl-[acyl-carrier protein] -> 5-methyl-3-oxo-hexanoyl-ACP + acyl carrier protein + CO2  (cytosol)
   Genes: SAW_RS17445 and (SAW_RS05320 or SAW_RS17420)

4. 5-methyl-3-oxo-hexanoyl-ACPNADP+ oxidoreductase (3OAR5M6), EC 1.1.1.100
   5-methyl-3-oxo-hexanoyl-ACP + H+ + NADPH <-> 5-methyl-3-hydroxy-hexanoyl-ACP + NADP+  (cytosol)
   Genes: SAW_RS17425

5. 5-methyl-3-hydroxy-hexanoyl-ACP hydro-lyase (3HAD5M6), EC 4.2.1.59
   5-methyl-3-hydroxy-hexanoyl-ACP -> 5-methyl-trans-hex-2-enoyl-ACP + H2O  (cytosol)

6. 5-methyl-trans-hex-2-enoyl-ACPNAD+ oxidoreductase (A-specific) (EAR5M6x), EC 1.3.1.9
   5-methyl-trans-hex-2-enoyl-ACP + H+ + NADH -> 5-methyl-hexanoyl-ACP + NAD+  (cytosol)
   Genes: SAW_RS05315

7. 5-methyl-hexanoyl-ACPmalonyl-[acyl-carrier-protein] C-acyltransferase (decarboxylating) (3OAS5M6), EC 2.3.1.41
   5-methyl-hexanoyl-ACP + H+ + Malonyl-[acyl-carrier protein] -> 7-methyl-3-oxo-octanoyl-ACP + acyl carrier protein + CO2  (cytosol)
   Genes: SAW_RS17445 and (SAW_RS05320 or SAW_RS17420)

8. 7-methyl-3-oxo-octanoyl-ACPNADP+ oxidoreductase (3OAR7M8), EC 1.1.1.100
   7-methyl-3-oxo-octanoyl-ACP + H+ + NADPH <-> 7-methyl-3-hydroxy-octanoyl-ACP + NADP+  (cytosol)
   Genes: SAW_RS17425

9. 7-methyl-3-hydroxy-octanoyl-ACP hydro-lyase (3HAD7M8), EC 4.2.1.59
   7-methyl-3-hydroxy-octanoyl-ACP -> 7-methyl-trans-oct-2-enoyl-ACP + H2O  (cytosol)

10. 7-methyl-trans-oct-2-enoyl-ACPNAD+ oxidoreductase (A-specific) (EAR7M8x), EC 1.3.1.9
   7-methyl-trans-oct-2-enoyl-ACP + H+ + NADH -> 7-methyl-octanoyl-ACP + NAD+  (cytosol)
   Genes: SAW_RS05315

11. 7-methyl-octanoyl-ACPmalonyl-[acyl-carrier-protein] C-acyltransferase (decarboxylating) (3OAS7M8), EC 2.3.1.41
   7-methyl-octanoyl-ACP + H+ + Malonyl-[acyl-carrier protein] -> 9-methyl-3-oxo-decanoyl-ACP + acyl carrier protein + CO2  (cytosol)
   Genes: SAW_RS17445 and (SAW_RS05320 or SAW_RS17420)

12. 9-methyl-3-oxo-decanoyl-ACPNADP+ oxidoreductase (3OAR9M10), EC 1.1.1.100
   9-methyl-3-oxo-decanoyl-ACP + H+ + NADPH <-> 9-methyl-3-hydroxy-decanoyl-ACP + NADP+  (cytosol)
   Genes: SAW_RS17425

13. 9-methyl-3-hydroxy-decanoyl-ACP hydro-lyase (3HAD9M10), EC 4.2.1.59
   9-methyl-3-hydroxy-decanoyl-ACP -> 9-methyl-trans-dec-2-enoyl-ACP + H2O  (cytosol)

14. 9-methyl-trans-dec-2-enoyl-ACPNAD+ oxidoreductase (A-specific) (EAR9M10x), EC 1.3.1.9
   9-methyl-trans-dec-2-enoyl-ACP + H+ + NADH -> 9-methyl-decanoyl-ACP + NAD+  (cytosol)
   Genes: SAW_RS05315

15. 9-methyl-decanoyl-ACPmalonyl-[acyl-carrier-protein] C-acyltransferase (decarboxylating) (3OAS9M10), EC 2.3.1.41
   9-methyl-decanoyl-ACP + H+ + Malonyl-[acyl-carrier protein] -> 11-methyl-3-oxo-dodecanoyl-ACP + acyl carrier protein + CO2  (cytosol)
   Genes: SAW_RS17445 and (SAW_RS05320 or SAW_RS17420)

16. 11-methyl-3-oxo-dodecanoyl-ACPNADP+ oxidoreductase (3OAR11M12), EC 1.1.1.100
   11-methyl-3-oxo-dodecanoyl-ACP + H+ + NADPH <-> 11-methyl-3-hydroxy-dodecanoyl-ACP + NADP+  (cytosol)
   Genes: SAW_RS17425

17. 11-methyl-3-hydroxy-dodecanoyl-ACP hydro-lyase (3HAD11M12), EC 4.2.1.59
   11-methyl-3-hydroxy-dodecanoyl-ACP -> 11-methyl-trans-dodec-2-enoyl-ACP + H2O  (cytosol)

18. 11-methyl-trans-dodec-2-enoyl-ACPNAD+ oxidoreductase (A-specific) (EAR11M12x), EC 1.3.1.9
   11-methyl-trans-dodec-2-enoyl-ACP + H+ + NADH -> 11-methyl-dodecanoyl-ACP + NAD+  (cytosol)
   Genes: SAW_RS05315

19. 11-methyl-dodecanoyl-ACPmalonyl-[acyl-carrier-protein] C-acyltransferase (decarboxylating) (3OAS11M12), EC 2.3.1.41
   11-methyl-dodecanoyl-ACP + H+ + Malonyl-[acyl-carrier protein] -> 13-methyl-3-oxo-tetra-decanoyl-ACP + acyl carrier protein + CO2  (cytosol)
   Genes: SAW_RS17445 and (SAW_RS17420 or SAW_RS05320)

20. 13-methyl-3-oxo-tetra-decanoyl-ACPNADP+ oxidoreductase (3OAR13M14), EC 1.1.1.100
   13-methyl-3-oxo-tetra-decanoyl-ACP + H+ + NADPH <-> 13-methyl-3-hydroxy-tetra-decanoyl-ACP + NADP+  (cytosol)
   Genes: SAW_RS17425

21. 13-methyl-3-hydroxy-tetra-decanoyl-ACP hydro-lyase (3HAD13M14), EC 4.2.1.59
   13-methyl-3-hydroxy-tetra-decanoyl-ACP -> 13-methyl-trans-tetra-dec-2-enoyl-ACP + H2O  (cytosol)

22. 13-methyl-trans-tetra-dec-2-enoyl-ACPNAD+ oxidoreductase (A-specific) (EAR13M14x), EC 1.3.1.9
   13-methyl-trans-tetra-dec-2-enoyl-ACP + H+ + NADH -> 13-methyl-tetra-decanoyl-ACP + NAD+  (cytosol)
   Genes: SAW_RS05315

23. 13-methyl-tetra-decanoyl-ACPmalonyl-[acyl-carrier-protein] C-acyltransferase (decarboxylating) (3OAS13M14), EC 2.3.1.41
   13-methyl-tetra-decanoyl-ACP + H+ + Malonyl-[acyl-carrier protein] -> 15-methyl-3-oxo-hexa-decanoyl-ACP + acyl carrier protein + CO2  (cytosol)
   Genes: SAW_RS17445 and (SAW_RS17420 or SAW_RS05320)

24. 15-methyl-3-oxo-hexa-decanoyl-ACPNADP+ oxidoreductase (3OAR15M16), EC 1.1.1.100
   15-methyl-3-oxo-hexa-decanoyl-ACP + H+ + NADPH <-> 15-methyl-3-hydroxy-hexa-decanoyl-ACP + NADP+  (cytosol)
   Genes: SAW_RS17425

25. 15-methyl-3-hydroxy-hexa-decanoyl-ACP hydro-lyase (3HAD15M16), EC 4.2.1.59
   15-methyl-3-hydroxy-hexa-decanoyl-ACP -> 15-methyl-trans-hexa-dec-2-enoyl-ACP + H2O  (cytosol)

26. 15-methyl-trans-hexa-dec-2-enoyl-ACPNAD+ oxidoreductase (A-specific) (EAR15M16x), EC 1.3.1.9
   15-methyl-trans-hexa-dec-2-enoyl-ACP + H+ + NADH -> 15-methyl-hexa-decanoyl-ACP + NAD+  (cytosol)
   Genes: SAW_RS05315

27. 4-methyl-3-oxo-hexanoyl-ACPmalonyl-[acyl-carrier-protein] C-acyltransferase (decarboxylating) (3OAS4M3O6), EC 2.3.1.41
   2-methylbutanoyl-ACP,2-methylbutyryl-ACP + H+ + Malonyl-[acyl-carrier protein] -> 4-methyl-3-oxo-hexanoyl-ACP + acyl carrier protein + CO2  (cytosol)
   Genes: (SAW_RS17420 or SAW_RS05320) and SAW_RS17445

28. 4-methyl-3-oxo-hexanoyl-ACPNADP+ oxidoreductase (3OAR4M6), EC 1.1.1.100
   4-methyl-3-oxo-hexanoyl-ACP + H+ + NADPH <-> 4-methyl-3-hydroxy-hexanoyl-ACP + NADP+  (cytosol)
   Genes: SAW_RS17425

29. 4-methyl-3-hydroxy-hexanoyl-ACP hydro-lyase (3HAD4M6), EC 4.2.1.59
   4-methyl-3-hydroxy-hexanoyl-ACP -> 4-methyl-trans-hex-2-enoyl-ACP + H2O  (cytosol)

30. 4-methyl-trans-hex-2-enoyl-ACPNAD+ oxidoreductase (A-specific) (EAR4M6x), EC 1.3.1.9
   4-methyl-trans-hex-2-enoyl-ACP + H+ + NADH -> 4-methyl-hexanoyl-ACP + NAD+  (cytosol)
   Genes: SAW_RS05315

31. 4-methyl-hexanoyl-ACPmalonyl-[acyl-carrier-protein] C-acyltransferase (decarboxylating) (3OAS4M6), EC 2.3.1.41
   4-methyl-hexanoyl-ACP + H+ + Malonyl-[acyl-carrier protein] -> 6-methyl-3-oxo-octanoyl-ACP + acyl carrier protein + CO2  (cytosol)
   Genes: (SAW_RS05320 or SAW_RS17420) and SAW_RS17445

32. 6-methyl-3-oxo-octanoyl-ACPNADP+ oxidoreductase (3OAR6M8), EC 1.1.1.100
   6-methyl-3-oxo-octanoyl-ACP + H+ + NADPH <-> 6-methyl-3-hydroxy-octanoyl-ACP + NADP+  (cytosol)
   Genes: SAW_RS17425

33. 6-methyl-3-hydroxy-octanoyl-ACP hydro-lyase (3HAD6M8), EC 4.2.1.59
   6-methyl-3-hydroxy-octanoyl-ACP -> 6-methyl-trans-oct-2-enoyl-ACP + H2O  (cytosol)

34. 6-methyl-trans-oct-2-enoyl-ACPNAD+ oxidoreductase (A-specific) (EAR6M8x), EC 1.3.1.9
   6-methyl-trans-oct-2-enoyl-ACP + H+ + NADH -> 6-methyl-octanoyl-ACP + NAD+  (cytosol)
   Genes: SAW_RS05315

35. 6-methyl-octanoyl-ACPmalonyl-[acyl-carrier-protein] C-acyltransferase (decarboxylating) (3OAS6M8), EC 2.3.1.41
   6-methyl-octanoyl-ACP + H+ + Malonyl-[acyl-carrier protein] -> 8-methyl-3-oxo-decanoyl-ACP + acyl carrier protein + CO2  (cytosol)
   Genes: (SAW_RS05320 or SAW_RS17420) and SAW_RS17445

36. 8-methyl-3-oxo-decanoyl-ACPNADP+ oxidoreductase (3OAR8M10), EC 1.1.1.100
   8-methyl-3-oxo-decanoyl-ACP + H+ + NADPH <-> 8-methyl-3-hydroxy-decanoyl-ACP + NADP+  (cytosol)
   Genes: SAW_RS17425

37. 8-methyl-3-hydroxy-decanoyl-ACP hydro-lyase (3HAD8M10), EC 4.2.1.59
   8-methyl-3-hydroxy-decanoyl-ACP -> 8-methyl-trans-dec-2-enoyl-ACP + H2O  (cytosol)

38. 8-methyl-trans-dec-2-enoyl-ACPNAD+ oxidoreductase (A-specific) (EAR8M10x), EC 1.3.1.9
   8-methyl-trans-dec-2-enoyl-ACP + H+ + NADH -> 8-methyl-decanoyl-ACP + NAD+  (cytosol)
   Genes: SAW_RS05315

39. 8-methyl-decanoyl-ACPmalonyl-[acyl-carrier-protein] C-acyltransferase (decarboxylating) (3OAS8M10), EC 2.3.1.41
   8-methyl-decanoyl-ACP + H+ + Malonyl-[acyl-carrier protein] -> 10-methyl-3-oxo-dodecanoyl-ACP + acyl carrier protein + CO2  (cytosol)
   Genes: SAW_RS17445 and (SAW_RS17420 or SAW_RS05320)

40. 10-methyl-3-oxo-dodecanoyl-ACPNADP+ oxidoreductase (3OAR10M12), EC 1.1.1.100
   10-methyl-3-oxo-dodecanoyl-ACP + H+ + NADPH <-> 10-methyl-3-hydroxy-dodecanoyl-ACP + NADP+  (cytosol)
   Genes: SAW_RS17425

41. 10-methyl-3-hydroxy-dodecanoyl-ACP hydro-lyase (3HAD10M12), EC 4.2.1.59
   10-methyl-3-hydroxy-dodecanoyl-ACP -> 10-methyl-trans-dodec-2-enoyl-ACP + H2O  (cytosol)

42. 10-methyl-trans-dodec-2-enoyl-ACPNAD+ oxidoreductase (A-specific) (EAR10M12x), EC 1.3.1.9
   10-methyl-trans-dodec-2-enoyl-ACP + H+ + NADH -> 10-methyl-dodecanoyl-ACP + NAD+  (cytosol)
   Genes: SAW_RS05315

43. 10-methyl-dodecanoyl-ACPmalonyl-[acyl-carrier-protein] C-acyltransferase (decarboxylating) (3OAS10M12), EC 2.3.1.41
   10-methyl-dodecanoyl-ACP + H+ + Malonyl-[acyl-carrier protein] -> 12-methyl-3-oxo-tetra-decanoyl-ACP + acyl carrier protein + CO2  (cytosol)
   Genes: (SAW_RS17420 or SAW_RS05320) and SAW_RS17445

44. 12-methyl-3-oxo-tetra-decanoyl-ACPNADP+ oxidoreductase (3OAR12M14), EC 1.1.1.100
   12-methyl-3-oxo-tetra-decanoyl-ACP + H+ + NADPH <-> 12-methyl-3-hydroxy-tetra-decanoyl-ACP + NADP+  (cytosol)
   Genes: SAW_RS17425

45. 12-methyl-3-hydroxy-tetra-decanoyl-ACP hydro-lyase (3HAD12M14), EC 4.2.1.59
   12-methyl-3-hydroxy-tetra-decanoyl-ACP -> 12-methyl-trans-tetra-dec-2-enoyl-ACP + H2O  (cytosol)

46. 12-methyl-trans-tetra-dec-2-enoyl-ACPNAD+ oxidoreductase (A-specific) (EAR12M14x), EC 1.3.1.9
   12-methyl-trans-tetra-dec-2-enoyl-ACP + H+ + NADH -> 12-methyl-tetra-decanoyl-ACP + NAD+  (cytosol)
   Genes: SAW_RS05315

47. 12-methyl-tetra-decanoyl-ACPmalonyl-[acyl-carrier-protein] C-acyltransferase (decarboxylating) (3OAS12M14), EC 2.3.1.41
   12-methyl-tetra-decanoyl-ACP + H+ + Malonyl-[acyl-carrier protein] -> 14-methyl-3-oxo-hexa-decanoyl-ACP + acyl carrier protein + CO2  (cytosol)
   Genes: (SAW_RS05320 or SAW_RS17420) and SAW_RS17445

48. 14-methyl-3-oxo-hexa-decanoyl-ACPNADP+ oxidoreductase (3OAR14M16), EC 1.1.1.100
   14-methyl-3-oxo-hexa-decanoyl-ACP + H+ + NADPH <-> 14-methyl-3-hydroxy-hexa-decanoyl-ACP + NADP+  (cytosol)
   Genes: SAW_RS17425

49. 14-methyl-3-hydroxy-hexa-decanoyl-ACP hydro-lyase (3HAD14M16), EC 4.2.1.59
   14-methyl-3-hydroxy-hexa-decanoyl-ACP -> 14-methyl-trans-hexa-dec-2-enoyl-ACP + H2O  (cytosol)

50. 14-methyl-trans-hexa-dec-2-enoyl-ACPNAD+ oxidoreductase (A-specific) (EAR14M16x), EC 1.3.1.9
   14-methyl-trans-hexa-dec-2-enoyl-ACP + H+ + NADH -> 14-methyl-hexa-decanoyl-ACP + NAD+  (cytosol)
   Genes: SAW_RS05315

51. 10-methyl-trans-undec-2-enoyl-ACPNAD+ oxidoreductase (A-specific) (EAR10M11x), EC 1.3.1.9
   10-methyl-trans-undec-2-enoyl-ACP + H+ + NADH -> 10-methyl-undecanoyl-ACP + NAD+  (cytosol)
   Genes: SAW_RS05315

52. 10-methyl-undecanoyl-ACPmalonyl-[acyl-carrier-protein] C-acyltransferase (decarboxylating) (3OAS10M11), EC 2.3.1.41
   10-methyl-undecanoyl-ACP + H+ + Malonyl-[acyl-carrier protein] -> 12-methyl-3-oxo-tridecanoyl-ACP + acyl carrier protein + CO2  (cytosol)
   Genes: (SAW_RS05320 or SAW_RS17420) and SAW_RS17445

53. 12-methyl-3-oxo-tridecanoyl-ACPNADP+ oxidoreductase (3OAR12M13), EC 1.1.1.100
   12-methyl-3-oxo-tridecanoyl-ACP + H+ + NADPH <-> 12-methyl-3-hydroxy-tridecanoyl-ACP + NADP+  (cytosol)
   Genes: SAW_RS17425

54. 12-methyl-trans-tridec-2-enoyl-ACPNAD+ oxidoreductase (A-specific) (EAR12M13x), EC 1.3.1.9
   12-methyl-trans-tridec-2-enoyl-ACP + H+ + NADH -> 12-methyl-tridecanoyl-ACP + NAD+  (cytosol)
   Genes: SAW_RS05315

55. 12-methyl-tridecanoyl-ACPmalonyl-[acyl-carrier-protein] C-acyltransferase (decarboxylating) (3OAS12M13), EC 2.3.1.41
   12-methyl-tridecanoyl-ACP + H+ + Malonyl-[acyl-carrier protein] -> 14-methyl-3-oxo-pentadecanoyl-ACP + acyl carrier protein + CO2  (cytosol)
   Genes: (SAW_RS05320 or SAW_RS17420) and SAW_RS17445

56. 14-methyl-3-oxo-pentadecanoyl-ACPNADP+ oxidoreductase (3OAR14M15), EC 1.1.1.100
   14-methyl-3-oxo-pentadecanoyl-ACP + H+ + NADPH <-> 14-methyl-3-hydroxy-pentadecanoyl-ACP + NADP+  (cytosol)
   Genes: SAW_RS17425

57. 14-methyl-trans-pentadec-2-enoyl-ACPNAD+ oxidoreductase (A-specific) (EAR14M15x), EC 1.3.1.9
   14-methyl-trans-pentadec-2-enoyl-ACP + H+ + NADH -> 14-methyl-pentadecanoyl-ACP + NAD+  (cytosol)
   Genes: SAW_RS05315

58. 4-methyl-trans-pent-2-enoyl-ACPNAD+ oxidoreductase (A-specific) (EAR4M5x), EC 1.3.1.9
   4-methyl-trans-pent-2-enoyl-ACP + H+ + NADH -> 4-methyl-pentanoyl-ACP + NAD+  (cytosol)
   Genes: SAW_RS05315

59. 4-methyl-pentanoyl-ACPmalonyl-[acyl-carrier-protein] C-acyltransferase (decarboxylating) (3OAS4M5), EC 2.3.1.41
   4-methyl-pentanoyl-ACP + H+ + Malonyl-[acyl-carrier protein] -> 6-methyl-3-oxo-heptanoyl-ACP + acyl carrier protein + CO2  (cytosol)
   Genes: SAW_RS17445 and (SAW_RS05320 or SAW_RS17420)

60. 6-methyl-3-oxo-heptanoyl-ACPNADP+ oxidoreductase (3OAR6M7), EC 1.1.1.100
   6-methyl-3-oxo-heptanoyl-ACP + H+ + NADPH <-> 6-methyl-3-hydroxy-heptanoyl-ACP + NADP+  (cytosol)
   Genes: SAW_RS17425

61. 6-methyl-trans-hept-2-enoyl-ACPNAD+ oxidoreductase (A-specific) (EAR6M7x), EC 1.3.1.9
   6-methyl-trans-hept-2-enoyl-ACP + H+ + NADH -> 6-methyl-heptanoyl-ACP + NAD+  (cytosol)
   Genes: SAW_RS05315

62. 6-methyl-heptanoyl-ACPmalonyl-[acyl-carrier-protein] C-acyltransferase (decarboxylating) (3OAS6M7), EC 2.3.1.41
   6-methyl-heptanoyl-ACP + H+ + Malonyl-[acyl-carrier protein] -> 8-methyl-3-oxo-nonanoyl-ACP + acyl carrier protein + CO2  (cytosol)
   Genes: SAW_RS17445 and (SAW_RS17420 or SAW_RS05320)

63. 8-methyl-3-oxo-nonanoyl-ACPNADP+ oxidoreductase (3OAR8M9), EC 1.1.1.100
   8-methyl-3-oxo-nonanoyl-ACP + H+ + NADPH <-> 8-methyl-3-hydroxy-nonanoyl-ACP + NADP+  (cytosol)
   Genes: SAW_RS17425

64. 8-methyl-trans-non-2-enoyl-ACPNAD+ oxidoreductase (A-specific) (EAR8M9x), EC 1.3.1.9
   8-methyl-trans-non-2-enoyl-ACP + H+ + NADH -> 8-methyl-nonanoyl-ACP + NAD+  (cytosol)
   Genes: SAW_RS05315

65. 8-methyl-nonanoyl-ACPmalonyl-[acyl-carrier-protein] C-acyltransferase (decarboxylating) (3OAS8M9), EC 2.3.1.41
   8-methyl-nonanoyl-ACP + H+ + Malonyl-[acyl-carrier protein] -> 10-methyl-3-oxo-undecanoyl-ACP + acyl carrier protein + CO2  (cytosol)
   Genes: SAW_RS17445 and (SAW_RS17420 or SAW_RS05320)

66. 10-methyl-3-oxo-undecanoyl-ACPNADP+ oxidoreductase (3OAR10M11), EC 1.1.1.100
   10-methyl-3-oxo-undecanoyl-ACP + H+ + NADPH <-> 10-methyl-3-hydroxy-undecanoyl-ACP + NADP+  (cytosol)
   Genes: SAW_RS17425

67. Fatty-Acid- Coenzyme A Ligase (Tetradecanoate) (FACOAL140i), EC 6.2.1.3
   ATP + CoA + tetradecanoate (n-C14:0) -> AMP + Diphosphate + Tetradecanoyl-CoA (n-C14:0CoA)  (cytosol)
   Genes: SAW_RS06130

68. C160 Fatty Acid Activation (FACOAL160i), EC 6.2.1.3
   ATP + CoA + Hexadecanoate (n-C16:0) -> AMP + Palmitoyl-CoA (n-C16:0CoA) + Diphosphate  (cytosol)
   Genes: SAW_RS06130

69. Fatty-Acid- Coenzyme A Ligase (Hexadecenoate) (FACOAL161)
   ATP + CoA + Hexadecenoate (n-C16:1) <-> AMP + Hexadecenoyl-CoA (n-C16:1CoA) + Diphosphate  (cytosol)
   Genes: SAW_RS06130

70. C180 Fatty Acid Activation (FACOAL180i), EC 6.2.1.3
   ATP + CoA + octadecanoate (n-C18:0) -> AMP + Diphosphate + Stearoyl-CoA (n-C18:0CoA)  (cytosol)
   Genes: SAW_RS06130

71. C181 Fatty Acid Activation (FACOAL181i), EC 6.2.1.3
   ATP + CoA + octadecenoate (n-C18:1) -> AMP + Octadecenoyl-CoA (n-C18:1CoA) + Diphosphate  (cytosol)
   Genes: SAW_RS06130

72. fatty-acid--CoA ligase (ANTEISO15) (FACOALAI15), EC 6.2.1.3
   ATP + CoA + Fatty acid (Anteiso-C15:0) <-> fa4coa,Anteiso-C15:0 CoA Anteisopentadecanoyl-CoA + AMP + Diphosphate  (cytosol)
   Genes: SAW_RS06130

73. fatty-acid--CoA ligase (ANTEISO17) (FACOALAI17), EC 6.2.1.3
   ATP + CoA + Fatty acid (Anteiso-C17:0) <-> fa12coa,Anteiso-C17:0 CoA Anteisoheptadecanoyl-CoA + AMP + Diphosphate  (cytosol)
   Genes: SAW_RS06130

74. fatty-acid--CoA ligase (ISO14) (FACOALI14), EC 6.2.1.3
   ATP + CoA + Fatty acid (Iso-C14:0) <-> AMP + fa1coa,Iso-C14:0 CoA Isotetradecanoyl-CoA + Diphosphate  (cytosol)
   Genes: SAW_RS06130

75. fatty-acid--CoA ligase (ISO15) (FACOALI15), EC 6.2.1.3
   ATP + CoA + Fatty acid (Iso-C15:0) <-> AMP + fa3coa,Iso-C15:0 CoA Isopentadecanoyl-CoA + Diphosphate  (cytosol)
   Genes: SAW_RS06130

76. fatty-acid--CoA ligase (ISO16) (FACOALI16), EC 6.2.1.3
   ATP + CoA + Fatty acid (iso-C16:0) <-> AMP + fa6coa,Iso-C16:0 CoA Isohexadecanoyl-CoA + Diphosphate  (cytosol)
   Genes: SAW_RS06130

77. fatty-acid--CoA ligase (ISO17) (FACOALI17), EC 6.2.1.3
   ATP + CoA + Fatty acid (Iso-C17:0) <-> AMP + fa11coa, Iso-C17:0 CoA Isoheptadecanoyl-CoA + Diphosphate  (cytosol)
   Genes: SAW_RS06130

78. beta-ketoacyl-ACP synthase (KAS14), EC 2.3.1.41
   Acetyl-ACP + H+ + Malonyl-[acyl-carrier protein] -> acyl carrier protein + Acetoacetyl-ACP + CO2  (cytosol)
   Genes: (SAW_RS17420 or SAW_RS05320) and SAW_RS17445

79. 3-oxoacyl-[acyl-carrier-protein] reductase (n-C4:0) (3OAR40), EC 1.1.1.100
   Acetoacetyl-ACP + H+ + NADPH <-> (3R)-3-Hydroxyacyl-[acyl-carrier protein] + NADP+  (cytosol)
   Genes: SAW_RS17425

80. 3-hydroxyacyl-[acyl-carrier-protein] dehydratase (n-C4:0) (3HAD40), EC 4.2.1.59
   (3R)-3-Hydroxyacyl-[acyl-carrier protein] -> But-2-enoyl-[acyl-carrier protein] + H2O  (cytosol)

81. enoyl-[acyl-carrier-protein] reductase (NADH) (n-C4:0) (EAR40x), EC 1.3.1.9
   But-2-enoyl-[acyl-carrier protein] + H+ + NADH -> Butyryl-ACP (n-C4:0ACP) + NAD+  (cytosol)
   Genes: SAW_RS05315

82. 3-oxoacyl-[acyl-carrier-protein] synthase (n-C6:0) (3OAS60), EC 2.3.1.41
   Butyryl-ACP (n-C4:0ACP) + H+ + Malonyl-[acyl-carrier protein] -> 3-Oxohexanoyl-[acyl-carrier protein] + acyl carrier protein + CO2  (cytosol)
   Genes: SAW_RS17445 and (SAW_RS17420 or SAW_RS05320)

83. 3-oxoacyl-[acyl-carrier-protein] reductase (n-C6:0) (3OAR60), EC 1.1.1.100
   3-Oxohexanoyl-[acyl-carrier protein] + H+ + NADPH <-> (R)-3-Hydroxyhexanoyl-[acyl-carrier protein] + NADP+  (cytosol)
   Genes: SAW_RS17425

84. 3-hydroxyacyl-[acyl-carrier-protein] dehydratase (n-C6:0) (3HAD60), EC 4.2.1.59
   (R)-3-Hydroxyhexanoyl-[acyl-carrier protein] -> H2O + trans-Hex-2-enoyl-[acyl-carrier protein]  (cytosol)

85. enoyl-[acyl-carrier-protein] reductase (NADH) (n-C6:0) (EAR60x), EC 1.3.1.9
   H+ + NADH + trans-Hex-2-enoyl-[acyl-carrier protein] -> Hexanoyl-ACP (n-C6:0ACP) + NAD+  (cytosol)
   Genes: SAW_RS05315

86. 3-oxoacyl-[acyl-carrier-protein] synthase (n-C8:0) (3OAS80), EC 2.3.1.41
   H+ + Hexanoyl-ACP (n-C6:0ACP) + Malonyl-[acyl-carrier protein] -> 3-Oxooctanoyl-[acyl-carrier protein] + acyl carrier protein + CO2  (cytosol)
   Genes: SAW_RS17445 and (SAW_RS17420 or SAW_RS05320)

87. 3-oxoacyl-[acyl-carrier-protein] reductase (n-C8:0) (3OAR80), EC 1.1.1.100
   3-Oxooctanoyl-[acyl-carrier protein] + H+ + NADPH <-> (R)-3-Hydroxyoctanoyl-[acyl-carrier protein] + NADP+  (cytosol)
   Genes: SAW_RS17425

88. 3-hydroxyacyl-[acyl-carrier-protein] dehydratase (n-C8:0) (3HAD80), EC 4.2.1.59
   (R)-3-Hydroxyoctanoyl-[acyl-carrier protein] -> H2O + trans-Oct-2-enoyl-[acyl-carrier protein]  (cytosol)

89. enoyl-[acyl-carrier-protein] reductase (NADH) (n-C8:0) (EAR80x), EC 1.3.1.9
   H+ + NADH + trans-Oct-2-enoyl-[acyl-carrier protein] -> NAD+ + Octanoyl-ACP (n-C8:0ACP)  (cytosol)
   Genes: SAW_RS05315

90. 3-oxoacyl-[acyl-carrier-protein] synthase (n-C10:0) (3OAS100), EC 2.3.1.41
   H+ + Malonyl-[acyl-carrier protein] + Octanoyl-ACP (n-C8:0ACP) -> 3-Oxodecanoyl-[acyl-carrier protein] + acyl carrier protein + CO2  (cytosol)
   Genes: SAW_RS17445 and (SAW_RS17420 or SAW_RS05320)

91. 3-oxoacyl-[acyl-carrier-protein] reductase (n-C10:0) (3OAR100), EC 1.1.1.100
   3-Oxodecanoyl-[acyl-carrier protein] + H+ + NADPH <-> (R)-3-Hydroxydecanoyl-[acyl-carrier protein] + NADP+  (cytosol)
   Genes: SAW_RS17425

92. 3-hydroxyacyl-[acyl-carrier-protein] dehydratase (n-C10:0) (3HAD100), EC 4.2.1.59
   (R)-3-Hydroxydecanoyl-[acyl-carrier protein] -> H2O + trans-Dec-2-enoyl-[acyl-carrier protein]  (cytosol)

93. enoyl-[acyl-carrier-protein] reductase (NADH) (n-C10:0) (EAR100x), EC 1.3.1.9
   H+ + NADH + trans-Dec-2-enoyl-[acyl-carrier protein] -> Decanoyl-ACP (n-C10:0ACP) + NAD+  (cytosol)
   Genes: SAW_RS05315

94. 3-oxoacyl-[acyl-carrier-protein] synthase (n-C12:0) (3OAS120), EC 2.3.1.41
   Decanoyl-ACP (n-C10:0ACP) + H+ + Malonyl-[acyl-carrier protein] -> 3-Oxododecanoyl-[acyl-carrier protein] + acyl carrier protein + CO2  (cytosol)
   Genes: (SAW_RS05320 or SAW_RS17420) and SAW_RS17445

95. 3-oxoacyl-[acyl-carrier-protein] reductase (n-C12:0) (3OAR120), EC 1.1.1.100
   3-Oxododecanoyl-[acyl-carrier protein] + H+ + NADPH <-> (R)-3-Hydroxydodecanoyl-[acyl-carrier protein] + NADP+  (cytosol)
   Genes: SAW_RS17425

96. 3-hydroxyacyl-[acyl-carrier-protein] dehydratase (n-C12:0) (3HAD120), EC 4.2.1.59
   (R)-3-Hydroxydodecanoyl-[acyl-carrier protein] -> H2O + trans-Dodec-2-enoyl-[acyl-carrier protein]  (cytosol)

97. enoyl-[acyl-carrier-protein] reductase (NADH) (n-C12:0) (EAR120x), EC 1.3.1.9
   H+ + NADH + trans-Dodec-2-enoyl-[acyl-carrier protein] -> Dodecanoyl-ACP (n-C12:0ACP) + NAD+  (cytosol)
   Genes: SAW_RS05315

98. 3-oxoacyl-[acyl-carrier-protein] synthase (n-C14:0) (3OAS140), EC 2.3.1.41
   Dodecanoyl-ACP (n-C12:0ACP) + H+ + Malonyl-[acyl-carrier protein] -> 3-Oxotetradecanoyl-[acyl-carrier protein] + acyl carrier protein + CO2  (cytosol)
   Genes: (SAW_RS05320 or SAW_RS17420) and SAW_RS17445

99. 3-oxoacyl-[acyl-carrier-protein] reductase (n-C14:0) (3OAR140), EC 1.1.1.100
   3-Oxotetradecanoyl-[acyl-carrier protein] + H+ + NADPH <-> (R)-3-Hydroxytetradecanoyl-[acyl-carrier protein] + NADP+  (cytosol)
   Genes: SAW_RS17425

100. 3-hydroxyacyl-[acyl-carrier-protein] dehydratase (n-C14:0) (3HAD140), EC 4.2.1.59
   (R)-3-Hydroxytetradecanoyl-[acyl-carrier protein] -> H2O + trans-Tetradec-2-enoyl-[acyl-carrier protein]  (cytosol)

101. enoyl-[acyl-carrier-protein] reductase (NADH) (n-C14:0) (EAR140x), EC 1.3.1.9
   H+ + NADH + trans-Tetradec-2-enoyl-[acyl-carrier protein] -> Myristoyl-ACP (n-C14:0ACP) + NAD+  (cytosol)
   Genes: SAW_RS05315

102. 3-oxoacyl-[acyl-carrier-protein] synthase (n-C16:0) (3OAS160), EC 2.3.1.41
   H+ + Malonyl-[acyl-carrier protein] + Myristoyl-ACP (n-C14:0ACP) -> 3-Oxohexadecanoyl-[acyl-carrier protein] + acyl carrier protein + CO2  (cytosol)
   Genes: SAW_RS17445 and (SAW_RS17420 or SAW_RS05320)

103. 3-oxoacyl-[acyl-carrier-protein] reductase (n-C16:0) (3OAR160), EC 1.1.1.100
   3-Oxohexadecanoyl-[acyl-carrier protein] + H+ + NADPH <-> R-3-hydroxypalmitoyl-[acyl-carrier protein] + NADP+  (cytosol)
   Genes: SAW_RS17425

104. 3-hydroxyacyl-[acyl-carrier-protein] dehydratase (n-C16:0) (3HAD160), EC 4.2.1.59
   R-3-hydroxypalmitoyl-[acyl-carrier protein] -> H2O + trans-Hexadec-2-enoyl-[acyl-carrier protein]  (cytosol)

105. enoyl-[acyl-carrier-protein] reductase (NADH) (n-C16:0) (EAR160x), EC 1.3.1.9
   H+ + NADH + trans-Hexadec-2-enoyl-[acyl-carrier protein] -> NAD+ + Palmitoyl-ACP (n-C16:0ACP)  (cytosol)
   Genes: SAW_RS05315

106. 3-oxoacyl-[acyl-carrier-protein] synthase (n-C18:0) (3OAS180), EC 2.3.1.41
   H+ + Malonyl-[acyl-carrier protein] + Palmitoyl-ACP (n-C16:0ACP) -> 3-Oxooctadecanoyl-[acyl-carrier protein] + acyl carrier protein + CO2  (cytosol)
   Genes: (SAW_RS05320 or SAW_RS17420) and SAW_RS17445

107. 3-oxoacyl-[acyl-carrier-protein] reductase (n-C18:0) (3OAR180), EC 1.1.1.100
   3-Oxooctadecanoyl-[acyl-carrier protein] + H+ + NADPH <-> (R)-3-Hydroxyoctadecanoyl-[acyl-carrier protein] + NADP+  (cytosol)
   Genes: SAW_RS17425

108. 3-hydroxyacyl-[acyl-carrier-protein] dehydratase (n-C18:0) (3HAD180), EC 4.2.1.59
   (R)-3-Hydroxyoctadecanoyl-[acyl-carrier protein] -> H2O + trans-octadec-2-enoyl-[acyl-carrier protein]  (cytosol)

109. enoyl-[acyl-carrier-protein] reductase (NADH) (n-C18:0) (EAR180x), EC 1.3.1.9
   H+ + NADH + trans-octadec-2-enoyl-[acyl-carrier protein] -> NAD+ + Octadecanoyl-ACP (n-C18:0ACP)  (cytosol)
   Genes: SAW_RS05315

Genes: SAW_RS17425, SAW_RS17445, SAW_RS17420, SAW_RS05320, SAW_RS05315, SAW_RS06130